Organism: Mus musculus
Category: Metabolite Pathway / Metabolic

Reactions among these elements
1. Dihydroxyacetone phosphate + NADH => Glycerol 3-phosphate + NAD; catalysed by Glycerol-3-phosphate dehydrogenase [NAD(+)], cytoplasmic (Gpd1)
2. Tetracosanoyl-CoA   + Glycerol 3-phosphate => Coenzyme A + LysoPA(24:0/0:0); catalysed by Glycerol-3-phosphate acyltransferase (Gpam)
3. LysoPA(24:0/0:0) + Eicosadienoyl-CoA => Coenzyme A + PA(24:0/20:2(11Z,14Z)); catalysed by 1-Acyl-sn-glycerol-3-phosphate acyltransferase
4. PA(24:0/20:2(11Z,14Z)) + Water => DG(24:0/20:2(11Z,14Z)/0:0) + Phosphate; catalysed by Phosphatidate phosphatase
5. DG(24:0/20:2(11Z,14Z)/0:0) + Stearidonoyl-CoA => TG(24:0/20:2(11Z,14Z)/18:4(6Z,9Z,12Z,15Z)) + Coenzyme A; catalysed by Diacylglycerol O-acyltransferase

Proteins
Glycerol-3-phosphate dehydrogenase [NAD(+)], cytoplasmic (Gpd1, P13707)

Metabolites
Coenzyme A; DG(24:0/20:2(11Z,14Z)/0:0); Dihydroxyacetone phosphate; Eicosadienoyl-CoA; Glycerol 3-phosphate; Hydrogen Ion; LysoPA(24:0/0:0); NAD; NADH; PA(24:0/20:2(11Z,14Z)); Phosphate; Stearidonoyl-CoA; Tetracosanoyl-CoA  ; TG(24:0/20:2(11Z,14Z)/18:4(6Z,9Z,12Z,15Z)); Water

Description
A triglyceride (TG, triacylglycerol, TAG, or triacylglyceride) is an ester derived from glycerol and three fatty acids. Triglycerides are the main constituents of body fat in humans and other animals, as well as vegetable fat. They are also present in the blood to enable the bidirectional transference of adipose fat and blood glucose from the liver, and are a major component of human skin oils. (Wikipedia) De novo biosynthesis of triglycerides is also known as the phosphatidic acid pathway, and it is mainly associated with the liver and adipose tissue. All membrane-localized enzymes are coloured dark green in the image. First, dihydroxyacetone phosphate (or glycerone phosphate) from glycolysis is used by the cytosolic enzyme glycerol-3-phosphate dehydrogenase [NAD(+)] to synthesize sn-glycerol 3-phosphate. Second, the mitochondrial outer membrane enzyme glycerol-3-phosphate acyltransferase esterifies an acyl-group to the sn-1 position of sn-glycerol 3-phosphate to form 1-acyl-sn-glycerol 3-phosphate (lysophosphatidic acid or LPA). The next three steps are localized to the endoplasmic reticulum membrane. The enzyme 1-acyl-sn-glycerol-3-phosphate acyltransferase converts LPA into phosphatidic acid (1,2-diacyl-sn-glycerol 3-phosphate) by esterifying an acyl-group to the sn-2 position of the glycerol backbone. Next, magnesium-dependent phosphatidate phosphatase catalyzes the conversion of phosphatidic acid into diacylglycerol. Last, the enzyme diacylglycerol O-acyltransferase synthesizes triacylglycerol from diacylglycerol and a fatty acyl-CoA.

References
PMID 3027100, PMID 3755721, PMID 3015943, PMID 1721057, PMID 16682971, PMID 16141072, PMID 9299423, PMID 14656967, PMID 15367102, PMID 11792863, PMID 11138012, PMID 9789033

Pathway: De Novo Triacylglycerol Biosynthesis TG(24:0/20:2(11Z,14Z)/18:4(6Z,9Z,12Z,15Z)) (SMP0145592)